Bacillus_SEED_model (Waschina/gapseqEval): Ascorbate and aldarate metabolism
Organism: an organism or community that the file does not name
6 reactions and 6 genes.
The model file names no subsystems; reactions are grouped by the subsystem or pathway that their identifiers have in BiGG, VMH, KEGG or MetaCyc, so a group may be only a fragment of its pathway.

1. galactarate hydro lyase 5 dehydro 4 deoxy D glucarate forming, EC 4.2.1.42
   D-Mucic acid => H2O + 5-Dehydro-4-deoxy-D-glucarate  (cytosol_0)
   Genes: 6666666.524380.peg.255 or 6666666.524380.peg.4056

2. 5-Dehydro-4-deoxy-D-glucarate hydro-lyase (decarboxylating), EC 4.2.1.41
   H+ + 5-Dehydro-4-deoxy-D-glucarate => H2O + CO2 + 2,5-Dioxopentanoate  (cytosol_0)
   Genes: 6666666.524380.peg.250

3. rxn07488, EC 5.1.3.-
   GDP-L-gulose <=> GDP-L-galactose  (cytosol_0)
   Genes: 6666666.524380.peg.3312

4. rxn07493, EC 2.7.7.-, 2.7.7.69
   Phosphate + H+ + GDP-L-galactose <=> GDP + L-Galactose 1-phosphate  (cytosol_0)
   Genes: 6666666.524380.peg.2421

5. D-glucarate hydro-lyase, EC 4.2.1.40
   D-Glucarate => H2O + 2-Dehydro-3-deoxy-D-glucarate  (cytosol_0)
   Genes: 6666666.524380.peg.253

6. D-Glucarate hydro-lyase, EC 4.2.1.40
   D-Glucarate => H2O + 5-Dehydro-4-deoxy-D-glucarate  (cytosol_0)
   Genes: 6666666.524380.peg.253